AGORA2 Finegoldia magna ACS 171 V Col3: Cell wall biosynthesis
Organism: Finegoldia magna ACS 171 V Col3
26 reactions and 15 genes.

1. CDP-glycerol polyglycerophosphate glycerophosphotransferase (CDPGLYCGPT)
   N-Acetyl-beta-D-mannosaminyl-1,4-N-acetyl-D- glucosaminyldiphosphoundecaprenol + 45 CDPglycerol <=> 45 CMP + 45 H+ + Prenol-45n teichoic acid  (cytosol)

2. D-alanine-polyphosphoribitol ligase (ALAPGPL)
   45 D-alanine + 45 ATP + Prenol-45n teichoic acid => 45 AMP + 45 H2O + 45 Diphosphate + Prenol-45n teichoic acid-alanine substituted  (cytosol)

3. Teichoic acid D-alanine substituted export (TECAAE)
   Peptidoglycan polymer (n-1 subunits) + Prenol-45n teichoic acid-alanine substituted <=> glycerol teichoic acid (n=45), linked, D-ala substituted + Undecaprenyl phosphate  (cytosol)
   Genes: HMPREF9261_RS03385 and unknown gene

4. UDP-N-acetylglucosamine:undecaprenylphosphate N-acetylglucosamine -1-phosphate transferase (ACGAMT), EC 2.7.8.33
   UDP-N-acetyl-alpha-D-glucosamine(2-) + Undecaprenyl phosphate => UMP + Undecaprenyl diphospho N-acetyl-glucosamine  (cytosol)

5. Minor teichoic acid synthesis (n=30) (TECA4S)
   H2O + 30 UDP-N-acetyl-D-galactosamine(2-) + 30 UDPglucose <=> minor teichoic acid (acetylgalactosamine glucose phosphate, n=30) + 30 UDP + 30 UMP  (cytosol)

6. phospho-N-acetylmuramoyl-pentapeptide-transferase (gamma-glutamate) (PAPPT2), EC 2.7.8.13
   UDP-N-acetylmuramoyl-L-alanyl-gamma-D-glutamyl-L-lysyl-D-alanyl-D-alanine + Undecaprenyl phosphate => Undecaprenyl-diphospho-N-acetylmuramoyl-L-alanyl-gamma-D-glutamyl-L-lysyl-D-alanyl-D-alanine + UMP  (cytosol)
   Genes: HMPREF9261_RS06760

7. UDP-N-acetylglucosamine-N-acetylmuramyl-(pentapeptide)pyrophosphoryl-undecaprenol N-acetylglucosamine transferase (UAGPT2), EC 2.4.1.227
   Undecaprenyl-diphospho-N-acetylmuramoyl-L-alanyl-gamma-D-glutamyl-L-lysyl-D-alanyl-D-alanine + UDP-N-acetyl-alpha-D-glucosamine(2-) => H+ + Undecaprenyl-diphospho-N-acetylmuramoyl-(N-acetylglucosamine)-L-alanyl-gamma-D-glutamyl-L-lysyl-D-alanyl-D-alanine + UDP  (cytosol)
   Genes: HMPREF9261_RS06745

8. phospho-N-acetylmuramoyl-pentapeptide-transferase (meso-2,6-diaminopimelate) (PAPPT3), EC 2.7.8.13
   Undecaprenyl phosphate + UDP-N-acetylmuramoyl-L-alanyl-D-glutamyl-meso-2,6-diaminopimeloyl-D-alanyl-D-alanine => Undecaprenyl-diphospho-N-acetylmuramoyl-L-alanyl-D-glutamyl-meso-2,6-diaminopimeloyl-D-alanyl-D-alanine + UMP  (cytosol)
   Genes: HMPREF9261_RS06760

9. UDP-N-acetylglucosamine-N-acetylmuramyl-(pentapeptide)pyrophosphoryl-undecaprenol N-acetylglucosamine transferase (UAGPT3), EC 2.4.1.227
   UDP-N-acetyl-alpha-D-glucosamine(2-) + Undecaprenyl-diphospho-N-acetylmuramoyl-L-alanyl-D-glutamyl-meso-2,6-diaminopimeloyl-D-alanyl-D-alanine => H+ + Undecaprenyl-diphospho-N-acetylmuramoyl-(N-acetylglucosamine)-L-ala-D-glu-meso-2,6-diaminopimeloyl-D-ala-D-ala + UDP  (cytosol)
   Genes: HMPREF9261_RS06745

10. Peptidoglycan subunit synthesis (PEPGLY)
   Peptidoglycan polymer (n-1 subunits) + H+ + Undecaprenyl-diphospho-N-acetylmuramoyl-(N-acetylglucosamine)-L-ala-D-glu-meso-2,6-diaminopimeloyl-D-ala-D-ala => Peptidoglycan polymer (n subunits) + CO2 + Undecaprenyl diphosphate  (cytosol)
   Genes: HMPREF9261_RS05095 or HMPREF9261_RS00760

11. undecaprenyl-diphosphatase (UDCPDP), EC 3.6.1.27
   H2O + Undecaprenyl diphosphate => H+ + phosphate + Undecaprenyl phosphate  (cytosol)
   Genes: HMPREF9261_RS07005

12. Teichoic acid glucose substituted export (TECAGE)
   Peptidoglycan polymer (n-1 subunits) + Prenol-45n teichoic acid-glucose substituted <=> glycerol teichoic acid (n=45), linked, glucose substituted + Undecaprenyl phosphate  (cytosol)
   Genes: unknown gene and HMPREF9261_RS03385

13. Teichoic acid unsubstituted export (TECAUE)
   Peptidoglycan polymer (n-1 subunits) + Prenol-45n teichoic acid <=> glycerol teichoic acid (n=45), linked, unsubstituted + Undecaprenyl phosphate  (cytosol)
   Genes: unknown gene and HMPREF9261_RS03385

14. Polyglycerol-phosphate alpha-glucosyltransferase (PGPGT)
   Prenol-45n teichoic acid + 45 UDPglucose <=> 45 H+ + Prenol-45n teichoic acid-glucose substituted + 45 UDP  (cytosol)

15. glucosamine-1-phosphate N-acetyltransferase (G1PACT), EC 2.3.1.157
   Acetyl-CoA + D-Glucosamine 1-phosphate => N-Acetyl-D-glucosamine 1-phosphate + CoA + H+  (cytosol)
   Genes: 768713.4.1463_5_4.peg

16. Hexadecanoyl(palmitoyl)-glycerol-3-phosphate O-acyltransferase (HDG3PACT)
   Glycerol 3-phosphate + fa6coa,Iso-C16:0 CoA Isohexadecanoyl-CoA <=> 1-hexadecanoyl-sn-glycerol 3-phosphate + CoA  (cytosol)
   Genes: HMPREF9261_RS04855 and HMPREF9261_RS04870

17. phosphoglucosamine mutase (PGAMT), EC 5.4.2.10
   D-Glucosamine 1-phosphate <=> D-Glucosamine 6-phosphate  (cytosol)
   Genes: 768713.4.318_3.peg

18. Stearoyl-glycerol-3-phosphate O-acyltransferase (SGAT)
   Glycerol 3-phosphate + Stearoyl-CoA (n-C18:0CoA) => 1-octadecanoyl-sn-glycerol 3-phosphate + CoA  (cytosol)
   Genes: HMPREF9261_RS04870 and HMPREF9261_RS04855

19. Tetradecanoyl-CoA(myristoyl)-glycerol-3-phosphate O-acyltransferase (TDG3PACT)
   Glycerol 3-phosphate + Tetradecanoyl-CoA (n-C14:0CoA) <=> 1-tetradecanoyl-sn-glycerol 3-phosphate + CoA  (cytosol)
   Genes: HMPREF9261_RS04870 and HMPREF9261_RS04855

20. UDP-N-acetylenolpyruvoylglucosamine reductase (UAPGR), EC 1.1.1.158
   H+ + NADPH + UDP-N-acetyl-3-O-(1-carboxyvinyl)-D-glucosamine => NADP+ + UDP-N-acetylmuramate  (cytosol)
   Genes: HMPREF9261_RS04520

21. UDP-N-acetylmuramoyl-L-alanine synthetase (UAMAS), EC 6.3.2.8
   L-alanine + ATP + UDP-N-acetylmuramate => ADP + H+ + phosphate + UDP-N-acetylmuramoyl-L-alanine  (cytosol)
   Genes: HMPREF9261_RS03585

22. UDP-N-acetylmuramoyl-L-alanyl-D-glutamate synthetase (UAMAGS), EC 6.3.2.9
   ATP + D-Glutamate + UDP-N-acetylmuramoyl-L-alanine => ADP + H+ + phosphate + UDP-N-acetylmuramoyl-L-alanyl-D-glutamate  (cytosol)
   Genes: HMPREF9261_RS06755

23. UDP-N-acetylmuramoyl-L-alanyl-D-glutamyl-meso-2,6-diaminopimelate synthetase (UAAGDS), EC 6.3.2.13
   meso-2,6-Diaminoheptanedioate + ATP + UDP-N-acetylmuramoyl-L-alanyl-D-glutamate => ADP + H+ + phosphate + UDP-N-acetylmuramoyl-L-alanyl-D-gamma-glutamyl-meso-2,6-diaminopimelate  (cytosol)

24. UDP-N-acetylmuramoyl-L-alanyl-D-glutamyl-meso-2,6-diaminopimeloyl-D-alanyl-D-alanine synthetase (UGMDDS), EC 6.3.2.15
   D-Alanyl-D-alanine + ATP + UDP-N-acetylmuramoyl-L-alanyl-D-gamma-glutamyl-meso-2,6-diaminopimelate => ADP + H+ + phosphate + UDP-N-acetylmuramoyl-L-alanyl-D-glutamyl-meso-2,6-diaminopimeloyl-D-alanyl-D-alanine  (cytosol)

25. Undecaprenyl diphosphate synthase (UDCPDPS), EC 2.5.1.31
   Farnesyl diphosphate + 8 Isopentenyl diphosphate => 8 Diphosphate + Undecaprenyl diphosphate  (cytosol)
   Genes: HMPREF9261_RS06155

26. URFGTT, EC 2.1.1.-
   2-Octaprenyl-6-methoxy-1,4-benzoquinone + S-Adenosyl-L-methionine => 2-Octaprenyl-3-methyl-6-methoxy-1,4-benzoquinone + S-Adenosyl-L-homocysteine + H+  (cytosol)
   Genes: 768713.4.769_13.peg

Genes: 768713.4.1463_5_4.peg, HMPREF9261_RS04855, HMPREF9261_RS04870, HMPREF9261_RS06760, HMPREF9261_RS05095, HMPREF9261_RS00760, 768713.4.318_3.peg, HMPREF9261_RS03385, HMPREF9261_RS06745, HMPREF9261_RS06755, HMPREF9261_RS03585, HMPREF9261_RS04520, HMPREF9261_RS07005, HMPREF9261_RS06155, 768713.4.769_13.peg